One subsystem of R. opacus model B (LBLQMM/RhodococcusGSM), a genome-scale metabolic model of an organism or community that the file does not name: 15 reactions and 19 genes.
The model file names no subsystems; reactions are grouped by the subsystem or pathway that their identifiers have in BiGG, VMH, KEGG or MetaCyc, so a group may be only a fragment of its pathway.

1. Allantoate amidinohydrolase  reversible, EC 3.5.3.4
   Allantoate + H2O <=> (-)-Ureidoglycolate + Urea  (cytosol)
   Genes: WP_025433273.1

2. Phosphoribosylpyrophosphate synthetase, EC 2.7.6.1
   ATP + Alpha-D-Ribose 5-phosphate <=> AMP + H+ + 5-Phospho-alpha-D-ribose 1-diphosphate  (cytosol)
   Genes: WP_005238800.1

3. ATP phosphoribosyltransferase, EC 2.4.2.17
   ATP + 5-Phospho-alpha-D-ribose 1-diphosphate => Diphosphate + 1-(5-Phosphoribosyl)-ATP  (cytosol)
   Genes: WP_005243011.1

4. Phosphoribosyl-ATP pyrophosphatase, EC 3.6.1.31
   H2O + 1-(5-Phosphoribosyl)-ATP => H+ + Diphosphate + 1-(5-Phosphoribosyl)-AMP  (cytosol)
   Genes: WP_009473527.1

5. Phosphoribosyl-AMP cyclohydrolase, EC 3.5.4.19
   H2O + 1-(5-Phosphoribosyl)-AMP => 1-(5-Phosphoribosyl)-5-[(5-phosphoribosylamino)methylideneamino]imidazole-4-carboxamide  (cytosol)
   Genes: WP_005247504.1

6. 1-(5-phosphoribosyl)-5-[(5-phosphoribosylamino)methylideneamino)imidazole-4-carboxamide isomerase, EC 5.3.1.16
   1-(5-Phosphoribosyl)-5-[(5-phosphoribosylamino)methylideneamino]imidazole-4-carboxamide <=> 5-[(5-phospho-1-deoxyribulos-1-ylamino)methylideneamino]-1-(5-phosphoribosyl)imidazole-4-carboxamide  (cytosol)
   Genes: WP_005247511.1

7. Imidazole-glycerol-3-phosphate synthase, EC 2.4.2.-, 4.1.3.-, 4.3.2.
   L-Glutamine + 5-[(5-phospho-1-deoxyribulos-1-ylamino)methylideneamino]-1-(5-phosphoribosyl)imidazole-4-carboxamide => 5-Amino-1-(5-Phospho-D-ribosyl)imidazole-4-carboxamide + D-erythro-1-(Imidazol-4-yl)glycerol 3-phosphate + L-Glutamate + H+  (cytosol)
   Genes: WP_005247506.1

8. Imidazoleglycerol-phosphate dehydratase, EC 4.2.1.19
   D-erythro-1-(Imidazol-4-yl)glycerol 3-phosphate => H2O + 3-(Imidazol-4-yl)-2-oxopropyl phosphate  (cytosol)
   Genes: WP_005247522.1

9. Histidinol-phosphate transaminase, EC 2.6.1.9
   L-Glutamate + 3-(Imidazol-4-yl)-2-oxopropyl phosphate => 2-Oxoglutarate + L-Histidinol phosphate  (cytosol)
   Genes: WP_005247524.1 or WP_025431674.1 or WP_025432906.1

10. Histidinol-phosphatase, EC 3.1.3.15
   H2O + L-Histidinol phosphate => L-Histidinol + Phosphate  (cytosol)
   Genes: WP_005240212.1

11. Histidinol dehydrogenase, EC 1.1.1.23
   H2O + L-Histidinol + 2 NAD+ => 3 H+ + L-Histidine + 2 NADH  (cytosol)
   Genes: WP_005241304.1 or WP_005244770.1 or WP_005247527.1

12. Histidase r, EC 4.3.1.3
   L-Histidine => Ammonium + Urocanate  (cytosol)
   Genes: WP_005250990.1

13. Urocanase, EC 4.2.1.49
   H2O + Urocanate => 4-Imidazolone-5-propanoate  (cytosol)
   Genes: WP_005244608.1

14. Imidazolonepropionase, EC 3.5.2, 3.5.2.7
   H2O + 4-Imidazolone-5-propanoate => H+ + N-Formimidoyl-L-glutamate  (cytosol)
   Genes: WP_025431817.1

15. Formimidoylglutamase, EC 3.5.3.8
   H+ + H2O + N-Formimidoyl-L-glutamate => L-Glutamate + Formamide  (cytosol)
   Genes: WP_025431816.1

Subsystem: Histidine metabolism